Fructose and mannose metabolism in an organism or community that the file does not name
Subsystem of gapfilled_cpd00050_c0 (C-CoMP-STC/GEM-mit1002), a genome-scale metabolic model of an organism or community that the file does not name. It holds 14 reactions and 5 genes.
The model file names no subsystems; reactions are grouped by the subsystem or pathway that their identifiers have in BiGG, VMH, KEGG or MetaCyc, so a group may be only a fragment of its pathway.

- L-Rhamnose ⇌ L-Rhamnulose in the cytosol. L-Rhamnose ketol-isomerase (EC 5.3.1.14), encoded by 3190.
- beta-L-Rhamnose ⇌ L-Rhamnulose in the cytosol. L-Rhamnose ketol-isomerase (EC 5.3.1.14), encoded by 3190.
- alpha-L-Rhamnose ⇌ L-Rhamnulose in the cytosol. L-Rhamnose ketol-isomerase (EC 5.3.1.14), encoded by 3190.
- L-Rhamnulose 1-phosphate ⇌ Glycerone-phosphate + L-Lactaldehyde in the cytosol. L-Rhamnulose-1-phosphate lactaldehyde-lyase (EC 4.1.2.19), encoded by 3191 and 3191.
- D-mannose-6-phosphate ⇌ D-Mannose1-phosphate in the cytosol. D-Mannose 6-phosphate 1,6-phosphomutase (EC 5.4.2.8), encoded by 1861.
- GTP + D-Mannose1-phosphate → PPi + GDP-mannose in the cytosol. GTP:alpha-D-mannose-1-phosphate guanylyltransferase (EC 2.7.7.13), encoded by 1542 or 3464.
- GDP + D-Mannose1-phosphate → Phosphate + GDP-mannose in the cytosol. GDP:D-mannose-1-phosphate guanylyltransferase (EC 2.7.7.22), encoded by 1542 or 3464.
- ATP + L-Fuculose ⇌ ADP + H+ + L-Fuculose1-phosphate in the cytosol. ATP:L-fuculose 1-phosphotransferase (EC 2.7.1.51), no gene assigned.
- ATP + D-Fructose ⇌ ADP + H+ + 6-O-phosphonato-beta-D-fructofuranose in the cytosol. ATP:D-fructose 6-phosphotransferase (EC 2.7.1.1, 2.7.1.4), no gene assigned.
- D-mannose-6-phosphate ⇌ 6-O-phosphonato-beta-D-fructofuranose in the cytosol. D-mannose-6-phosphate aldose-ketose-isomerase (EC 5.3.1.8), no gene assigned.
- H2O + 1-O-phosphonato-D-mannitol ⇌ Phosphate + D-Mannitol in the cytosol. D-Mannitol-1-phosphate phosphohydrolase (EC 3.1.3.22), no gene assigned.
- NAD + L-Rhamnofuranose ⇌ NADH + H+ + L-Rhamno-1,4-lactone in the cytosol. L-Rhamnofuranose:NAD+ 1-oxidoreductase (EC 1.1.1.173), no gene assigned.
- H2O + L-Rhamno-1,4-lactone ⇌ H+ + L-Rhamnonate in the cytosol. L-rhamno-1,4-lactone lactonohydrolase (EC 3.1.1.65), no gene assigned.
- L-Rhamnonate → H2O + 2-Dehydro-3-deoxy-L-rhamnonate in the cytosol. L-Rhamnonate hydro-lyase (EC 4.2.1.90), no gene assigned.

Genes: 1542, 3464, 3190, 3191, 1861